Methionine and cysteine metabolism in Bacteroides thetaiotaomicron dnLKV9
Subsystem of AGORA2 Bacteroides thetaiotaomicron dnLKV9, a genome-scale metabolic model of Bacteroides thetaiotaomicron dnLKV9, version 2.01. It holds 18 reactions and 21 genes.

reaction | equation | compartment | EC | gene rule | PMID
AHC: Adenosylhomocysteinase | S-Adenosyl-L-homocysteine + Water ⇌ Adenosine + L-homocysteine | cytosol | 3.3.1.1 | WP_016268876.1 or C799_RS08145 | -
AHSERL3: O-Acetyl-L-homoserine acetate-lyase | O-Acetyl-L-homoserine + Reduced thioredoxin + thiosulfate(2-) ⇌ Acetate + proton + L-homocysteine + Sulfite + Oxidized thioredoxin | cytosol | 2.5.1.49 | C799_RS02450 or C799_RS09080 | -
CYSS3r: cysteine synthase (Thiosulfate) | O-Acetyl-L-serine + Reduced thioredoxin + thiosulfate(2-) ⇌ Acetate + L-cysteine + proton + Sulfite + Oxidized thioredoxin | cytosol | 2.5.1.47 | C799_RS06655 or C799_RS22815 | -
CYSDS: Cysteine Desulfhydrase | L-cysteine + Water → Hydrogen sulfide + Ammonium + Pyruvate | cytosol | 4.4.1.1 | C799_RS03200 or C799_RS20560 | -
CYSS: cysteine synthase | O-Acetyl-L-serine + Hydrogen sulfide → Acetate + L-cysteine + proton | cytosol | 2.5.1.47 | 1235785.3.12_5.peg or 1235785.3.3517_5.peg | -
SHSL2: O-succinylhomoserine lyase (H2S), irreversible | Hydrogen sulfide + O-Succinyl-L-homoserine → proton + L-homocysteine + Succinate | cytosol | 4.2.99.9 | C799_RS02450 or C799_RS09080 | -
CYSTS: Cystathionine Beta-Synthase | L-homocysteine + L-serine → L-cystathionine + Water | cytosol | 4.2.1.22 | 1235785.3.12_5.peg or 1235785.3.3517_5.peg | -
CYSTGL: Cystathionine G-Lyase | L-cystathionine + Water → 2-Oxobutanoate + L-cysteine + Ammonium | cytosol | 4.4.1.1 | - | -
CYSTL: cystathionine b-lyase | L-cystathionine + Water → L-homocysteine + Ammonium + Pyruvate | cytosol | 4.4.1.8 | 1235785.3.4233_13.peg | -
METS: Methionine Synthase | 5-Methyltetrahydrofolate + L-homocysteine → proton + L-methionine + 5,6,7,8-Tetrahydrofolate | cytosol | 2.1.1.13 | 1235785.3.1740.peg or 1235785.3.1796.peg | -
METAT: Methionine Adenosyltransferase | ATP + Water + L-methionine → S-Adenosyl-L-methionine + hydrogenphosphate + Diphosphate | cytosol | 2.5.1.6 | C799_RS06190 | -
AMTH3A3CPT: S-adenosyl-L-methionine:S-adenosyl-L-methionine 3-amino-3-carboxypropyltransferase | 3 S-Adenosyl-L-methionine ⇌ 3 5-Methylthioadenosine + 4 proton + Nicotianamine | cytosol | - | C799_RS06655 or C799_RS22815 | -
METSOXR1r: L-methionine-S-oxide reductase, reversible | L-Methionine Sulfoxide + Reduced thioredoxin ⇌ Water + L-methionine + Oxidized thioredoxin | cytosol | 1.8.4.13, 1.8.4.14 | C799_RS00490 | -
SLBSL: 3-sulfolactate bisulfite-lyase | 3-Sulfolactate ⇌ proton + Pyruvate + Sulfite | cytosol | - | WP_016267091.1 or C799_RS21420 | -
AHCYSNS_r: S-adenosylhomocysteine nucleosidase reversible | S-Adenosyl-L-homocysteine + Water ⇌ Adenine + S-Ribosyl-L-homocysteine | cytosol | 3.2.2.9 | C799_RS12505 and C799_RS12505 | -
HSST: homoserine O-succinyltransferase | L-homoserine + Succinyl-CoA → Coenzyme A + O-Succinyl-L-homoserine | cytosol | 2.3.1.46 | 1235785.3.3034.peg | -
SERATi: Serine acetyltransferase (EC 2.3.1.30) | Acetyl-CoA + L-serine → O-Acetyl-L-serine + Coenzyme A | cytosol | 2.3.1.30 | 1235785.3.3661_1.peg | -
r0060: L-Serine Ammonia-Lyase Ec:4.3.1.17 | L-serine → Ammonium + Pyruvate | cytosol | 4.3.1.17 | C799_RS13390 and C799_RS13390 | -

Genes: WP_016268876.1, C799_RS08145, C799_RS12505, C799_RS02450, C799_RS09080, C799_RS06655, C799_RS22815, C799_RS03200, C799_RS20560, 1235785.3.12_5.peg, 1235785.3.3517_5.peg, 1235785.3.4233_13.peg, 1235785.3.3034.peg, C799_RS06190, 1235785.3.1740.peg, 1235785.3.1796.peg, C799_RS00490, 1235785.3.3661_1.peg, WP_016267091.1, C799_RS21420, C799_RS13390